One subsystem of Path2Models BMID000000142780, a genome-scale metabolic model of Fibrella aestuarina BUZ 2: 13 reactions and 11 genes.
The model assigns no subsystems; reactions are grouped by the KEGG pathway of their KEGG reaction, so a group may be only a fragment of its pathway. Arrows are two-way because the pipeline did not curate directions.

1. Biotinyl-5'-AMP:apo-[carboxylase] ligase (AMP-forming), EC 6.3.4.10, 6.3.4.11, 6.3.4.15, 6.3.4.9
   H(+) + AMP + Holo-[carboxylase] <=> biotinyl-5'-AMP + Apo-[carboxylase]  (intracellular)
   Genes: FAES_2868
   KEGG R05145

2. biotin:CoA ligase (AMP-forming), EC 6.2.1.11, 6.3.4.10, 6.3.4.11, 6.3.4.15, 6.3.4.9
   H(+) + ATP + biotin <=> diphosphate(3-) + biotinyl-5'-AMP  (intracellular)
   Genes: FAES_2868
   KEGG R01074

3. dethiobiotin:sulfur sulfurtransferase, EC 2.8.1.6
   2 H(+) + dethiobiotin(1-) + 2 S-adenosyl-L-methionine + 2 e(-) + a sulfur acceptor <=> biotin + 2 5'-deoxyadenosine + 2 L-methionine zwitterion  (intracellular)
   Genes: FAES_2009
   KEGG R01078

4. 7,8-Diaminononanoate:carbon-dioxide cyclo-ligase, EC 6.3.3.3
   3 H(+) + dethiobiotin(1-) + ADP + phosphate <=> 7,8-diaminononanoate cation + CO(2) + ATP  (intracellular)
   Genes: FAES_0861
   KEGG R03182

5. 6-Carboxyhexanoyl-CoA:L-alanine C-carboxyhexanoyltransferase (decarboxylating), EC 2.3.1.47
   H(+) + L-alanine zwitterion + pimeloyl-CoA(5-) <=> 8-amino-7-oxononanoic acid zwitterion + CoA + CO(2)  (intracellular)
   Genes: FAES_0424
   KEGG R03210

6. S-Adenosyl-L-methionine:8-amino-7-oxononanoate aminotransferase, EC 2.6.1.62
   8-amino-7-oxononanoic acid zwitterion + S-adenosyl-L-methionine <=> 7,8-diaminononanoate cation + S-adenosyl-4-methylthio-2-oxobutanoate  (intracellular)
   Genes: FAES_0821
   KEGG R03231

7. RXN-11484.c, EC 2.3.1.47
   8-amino-7-oxononanoic acid zwitterion + CO(2) + holo-[acyl-carrier protein] <=> Pimelyl-[acyl-carrier protein] + L-alanine zwitterion  (intracellular)
   Genes: FAES_0424
   KEGG R10124

8. glutaryl-[acp]-methyl-ester:malonyl-[acyl-carrier protein] C-acyltransferase (decarboxylating), EC 2.3.1.179, 2.3.1.41
   CO(2) + holo-[acyl-carrier protein] + 3-Ketopimeloyl-[acp] methyl ester <=> carboxyacetyl-[acyl-carrier protein] + Glutaryl-[acp] methyl ester  (intracellular)
   Genes: FAES_4931
   KEGG R10119

9. glutaryl-[acp]-methyl-ester:NADP+ oxidoreductase, EC 1.3.1.10
   H(+) + NADPH + Enoylglutaryl-[acp] methyl ester <=> NADP(+) + Glutaryl-[acp] methyl ester  (intracellular)
   Genes: FAES_1638
   KEGG R10118

10. 3-hydroxyglutaryl-[acp]-methyl-ester:NADP+ oxidoreductase, EC 1.1.1.100
   H(+) + NADPH + 3-Ketoglutaryl-[acp] methyl ester <=> NADP(+) + 3-Hydroxyglutaryl-[acp] methyl ester  (intracellular)
   Genes: FAES_0582 or FAES_1907 or FAES_2749 or FAES_4384
   KEGG R10116

11. 3-hydroxypimeloyl-[acp]-methyl-ester:NADP+ oxidoreductase, EC 1.1.1.100
   H(+) + NADPH + 3-Ketopimeloyl-[acp] methyl ester <=> NADP(+) + 3-Hydroxypimeloyl-[acp] methyl ester  (intracellular)
   Genes: FAES_0582 or FAES_1907 or FAES_2749 or FAES_4384
   KEGG R10120

12. pimelyl-[acyl-carrier protein]-methyl-ester:NADP+ oxidoreductase, EC 1.3.1.10
   H(+) + NADPH + Enoylpimeloyl-[acp] methyl ester <=> Pimelyl-[acyl-carrier protein] methyl ester + NADP(+)  (intracellular)
   Genes: FAES_1638
   KEGG R10122

13. malonyl-[acyl-carrier protein]-methyl-ester:malonyl-[acyl-carrier protein] C-acyltransferase, EC 2.3.1.179, 2.3.1.41
   CO(2) + holo-[acyl-carrier protein] + 3-Ketoglutaryl-[acp] methyl ester <=> carboxyacetyl-[acyl-carrier protein] + Malonyl-[acp] methyl ester  (intracellular)
   Genes: FAES_4931
   KEGG R10115

Subsystem: Biotin metabolism